One subsystem of SRR9220502.asm1 (Gibbons-Lab/2021_microbiome_course_data), a genome-scale metabolic model of an organism or community that the file does not name: 8 reactions and 14 genes.
The model file names no subsystems; reactions are grouped by the subsystem or pathway that their identifiers have in BiGG, VMH, KEGG or MetaCyc, so a group may be only a fragment of its pathway.

reaction | equation | compartment | EC | gene rule | PMID
A6PAG | ATP + D-Galactose → ADP + D-Galactose 6-phosphate + H+ | cytosol | - | k141_18_93 | -
CD6P | CTP + D-Fructose 6-phosphate → CDP + D-Fructose 1,6-bisphosphate + H+ | cytosol | - | k141_81_47 | -
D Fructose 1 phosphate D glyceraldehyde 3 phosphate lyase | D-Fructose 1-phosphate ⇌ Dihydroxyacetone phosphate + D-Glyceraldehyde | cytosol | 4.1.2.13 | k141_100_158 or k141_112_127 or k141_35_228 | -
ID6P | D-Fructose 6-phosphate + ITP → D-Fructose 1,6-bisphosphate + H+ + IDP | cytosol | - | k141_81_47 | -
Mannose 1 phosphate guanylyltransferase | GTP + H+ + D-Mannose 1-phosphate → GDP-D-mannose + Diphosphate | cytosol | 2.7.7.13 | k141_100_201 or k141_100_211 or k141_25_103 or k141_39_9 | -
L-rhamnose transport via proton symport | H+ [extracellular space] + L-Rhamnose [extracellular space] → H+ [cytosol] + L-Rhamnose [cytosol] | several | - | k141_30_196 | -
D sorbitol dehydrogenase  D fructose producing | NAD+ + D-Sorbitol → D-Fructose + H+ + NADH | cytosol | 1.1.1.14, 1.1.1.15 | k141_30_195 or k141_30_197 or k141_35_189 or k141_94_69 | -
UTP:D-fructose-6-phosphate 1-phosphotransferase EC:2.7.1.11 | D-Fructose 6-phosphate + UTP → D-Fructose 1,6-bisphosphate + H+ + UDP | cytosol | - | k141_81_47 | -

Subsystem: Fructose and mannose metabolism